Rickettsia prowazekii str. Madrid E (ModelSEED/ProjectNotebooks): genome-scale metabolic model of Rickettsia prowazekii str. Madrid E
File Rickettsia prowazekii str. Madrid E.xml in the GitHub repository ModelSEED/ProjectNotebooks.

The model has 574 reactions, 611 metabolites and 278 genes. Metabolites by compartment: cytosol 574, extracellular space 37.
The model file names no subsystems; reactions are grouped by the subsystem or pathway that their identifiers have in BiGG, VMH, KEGG or MetaCyc, so a group may be only a fragment of its pathway.

Subsystems (reactions, genes):
- Reactions with no subsystem: 224, 142
- Transport: 41, 31
- Exchange and demand reactions: 38, 0
- Fatty acid biosynthesis: 31, 6
- Pyrimidine metabolism: 22, 18
- Lipopolysaccharide biosynthesis: 18, 11
- Purine metabolism: 17, 8
- Citrate cycle (TCA cycle): 11, 9
- Porphyrin and chlorophyll metabolism: 11, 9
- Terpenoid backbone biosynthesis: 9, 4
- Lysine biosynthesis: 9, 7
- Alanine, aspartate and glutamate metabolism: 9, 6
- Ubiquinone and other terpenoid-quinone biosynthesis: 8, 7
- Glycine, serine and threonine metabolism: 7, 7
- Valine, leucine and isoleucine degradation: 7, 3
- One carbon pool by folate: 7, 3
- Folate biosynthesis: 7, 3
- Amino sugar and nucleotide sugar metabolism: 7, 5
- Fatty acid elongation: 6, 1
- Glycolysis / Gluconeogenesis: 5, 4
- Streptomycin biosynthesis: 5, 3
- Peptidoglycan biosynthesis: 5, 3
- Pentose phosphate pathway: 5, 2
- Carbon fixation in photosynthetic organisms: 3, 1
- Cysteine and methionine metabolism: 3, 3
- Pyruvate metabolism: 3, 3
- Nicotinate and nicotinamide metabolism: 3, 5
- D-Glutamine and D-glutamate metabolism: 3, 3
- Nitrogen metabolism: 2, 1
- D-Alanine metabolism: 2, 2
- Glycerophospholipid metabolism: 2, 1
- Pantothenate and CoA biosynthesis: 2, 2
- Vitamin B6 metabolism: 2, 1
- Arginine and proline metabolism: 2, 1
- Propanoate metabolism: 2, 2
- Glyoxylate and dicarboxylate metabolism: 2, 2
- Glutathione metabolism: 2, 3
- Inositol phosphate metabolism: 2, 1
- Riboflavin metabolism: 2, 1
- Phenylalanine metabolism: 2, 1
- Taurine and hypotaurine metabolism: 2, 2
- Lipid A-core biosynthesis (E. coli K-12): 2, 1
- ophiobolin F biosynthesis: 1, 1
- Lysine degradation: 1, 0
- Biotin metabolism: 1, 1
- L-lysine biosynthesis I: 1, 1
- enterobacterial common antigen biosynthesis: 1, 1
- Tropane, piperidine and pyridine alkaloid biosynthesis: 1, 0
- Pentose and glucuronate interconversions: 1, 1
- rubber biosynthesis: 1, 1
- aerobic respiration I (cytochrome c): 1, 4
- superoxide radicals degradation: 1, 1
- superpathway of phospholipid biosynthesis I (bacteria): 1, 1
- superpathway of (Kdo)2-lipid A biosynthesis: 1, 1
- Fatty Acid Degradation: 1, 1
- superpathway of chorismate metabolism: 1, 1
- Carbon fixation pathways in prokaryotes: 1, 4
- L-leucine degradation I: 1, 1
- Fructose and mannose metabolism: 1, 1
- Valine, leucine and isoleucine biosynthesis: 1, 0
- ATP biosynthesis: 1, 8
- (aminomethyl)phosphonate degradation: 1, 1
- Synthesis and degradation of ketone bodies: 1, 1
- aminopropanol phosphate biosynthesis II: 1, 0

Biomass reaction Biomass: 5.73822e-06 10-Formyltetrahydrofolate + 7.46603e-06 GMP + 0.05 mRNA + 4.914e-05 Mn2+ + 7.81128e-06 AMP + 6.12858e-06 GDP + 4.29e-05 Cu2+ + 4.82625e-05 Fe2+ + 1.67336e-05 phosphatidylethanolamine dioctadecanoyl + 0.5 Protein + 4.4018e-06 Heme + 4.82625e-05 fe3 + 3.72273e-06 Ubiquinone-8 + 6.77369e-06 S-Adenosyl-L-methionine + 5.63063e-06 CTP + 4.58085e-05 Co2+ + 8.39349e-06 CMP + 1.66889e-05 Dianteisoheptadecanoylphosphatidylglycerol + 3.53757e-06 CoA + 6.73991e-06 CDP + 4.08263e-06 NAD + 40 ATP + 0.025 DNA + 1.09866e-05 Pyridoxal phosphate + 3.64737e-06 NADP + 3.45173e-06 FAD + 7.72201e-05 Cl- + 4.158e-05 Zn2+ + 1.53563e-05 PPi + 6.76407e-05 Bactoprenyl diphosphate + 1.66889e-05 Diisoheptadecanoylphosphatidylglycerol + 1.73853e-05 Dianteisoheptadecanoylphosphatidylethanolamine + 1.49844e-05 core oligosaccharide lipid A + 7.18804e-06 Riboflavin + 2.81532e-05 Sulfate + 0.000112613 Mg + 8.83236e-06 GSH + 7.5706e-06 ACP + 6.10091e-06 Tetrahydrofolate + 40 H2O + 5.91401e-06 5-Methyltetrahydrofolate + 3.15338e-05 Peptidoglycan polymer (n subunits) + 5.19751e-06 GTP + 1.60875e-05 Phosphatidylglycerol dioctadecanoyl + 6.93001e-05 K+ + 6.75676e-05 Ca2+ + 1.73853e-05 Diisoheptadecanoylphosphatidylethanolamine => 40 Phosphate + 7.5706e-06 apo-ACP + 40 H+ + Biomass + 40 ADP + 3.15338e-05 Peptidoglycan polymer (n-1 subunits)